Pathway: Polyketide sugar unit biosynthesis - Corynebacterium pseudotuberculosis P54B96
KEGG pathway cpp00523
Organism: Corynebacterium pseudotuberculosis P54B96 (Prokaryotes > Bacteria > Actinomycetota > Corynebacterium)
The steps and any description are KEGG's general ones. This genome's genes are matched to them by orthology.
Class: Metabolism > Metabolism of terpenoids and polyketides

## dTDP-L-Rha biosynthesis, Glc-1P => dTDP-L-Rha (module M00793, complete in this genome)
1) D-Glucose 1-phosphate => dTDP-glucose. dTTP + D-Glucose 1-phosphate <=> Diphosphate + dTDP-glucose (R02328, EC 2.7.7.24). Catalysed by glucose-1-phosphate thymidylyltransferase: rfbA (CpP54B96_0237).
2) dTDP-glucose => dTDP-4-oxo-6-deoxy-D-glucose. dTDP-glucose <=> dTDP-4-oxo-6-deoxy-D-glucose + H2O (R06513, EC 4.2.1.46). Catalysed by dTDP-glucose 4,6-dehydratase: rmlB (CpP54B96_0239).
3) dTDP-4-oxo-6-deoxy-D-glucose <=> dTDP-4-dehydro-beta-L-rhamnose (R06514, EC 5.1.3.13). Catalysed by dTDP-4-dehydrorhamnose 3,5-epimerase/reductase: rmlD (CpP54B96_0238).
4) dTDP-4-dehydro-beta-L-rhamnose => dTDP-L-rhamnose. dTDP-L-rhamnose + NADP+ <=> dTDP-4-dehydro-beta-L-rhamnose + NADPH + H+ (R02777, EC 1.1.1.133). Catalysed by dTDP-4-dehydrorhamnose 3,5-epimerase/reductase: rmlD.

## Modules complete in this genome
* dTDP-L-Rha biosynthesis, Glc-1P => dTDP-L-Rha (M00793)
